R GROUP SYNTHESIS in an organism or community that the file does not name
Subsystem of AUG15_reduced_model_CF_WT_P4_Bio141 (LewisLabUCSD/iCHO3K), a genome-scale metabolic model of an organism or community that the file does not name. It holds 5 reactions.

1. R group artificial flux (ARTFR13)
   tetradecanoyl-coa (n-c14:0coa) [cytosol] => 0.125 CoA [mitochondrion] + 0.875 R group 1 Coenzyme A [cytosol]

2. R group artificial flux (ARTFR203)
   0.125 CoA [mitochondrion] + H+ [mitochondrion] + NADPH [mitochondrion] + 2 FADH2 [mitochondrion] + gamma-linolenoyl-coa [cytosol] => NADP+ [mitochondrion] + 2 FAD [mitochondrion] + 1.125 r group 2 coenzyme a [cytosol]

3. R group artificial flux (ARTFR212)
   0.375 CoA [mitochondrion] + 2 H+ [mitochondrion] + 2 NADPH [mitochondrion] + 3 FADH2 [mitochondrion] + docosa-4,7,10,13,16-pentaenoyl coenzyme a [cytosol] => 2 NADP+ [mitochondrion] + 3 FAD [mitochondrion] + 1.375 r group 2 coenzyme a [cytosol]

4. R group to palmitate conversion (ARTPLM3)
   rtotal3coa c <=> palmitoyl-coa (n-c16:0coa)  (cytosol)

5. R group to palmitate conversion (ARTPLM3m)
   rtotal3coa c <=> palmitoyl-coa (n-c16:0coa)  (mitochondrion)